Galactose metabolism in Lactiplantibacillus plantarum
Subsystem of Lactobacillus plantarum strain TISTR875 (Tjmoutinho/Lactobacillus), a genome-scale metabolic model of Lactiplantibacillus plantarum. It holds 16 reactions and 21 genes.
The model file names no subsystems; reactions are grouped by the subsystem or pathway that their identifiers have in BiGG, VMH, KEGG or MetaCyc, so a group may be only a fragment of its pathway.

1. UDPglucose 4-epimerase (rxn00214_c), EC 5.1.3.2
   UDP-glucose <=> UDP-galactose  (cytosol)
   Genes: 1590_._348_._peg_._1257 or 1590_._348_._peg_._2653 or 1590_._348_._peg_._2837 or 1590_._348_._peg_._80

2. UDP-D-galactopyranose furanomutase (rxn00358_c), EC 5.4.99.9
   UDP-galactose <=> UDP-D-galacto-1,4-furanose  (cytosol)
   Genes: 1590_._348_._peg_._2874 or 1590_._348_._peg_._3059

3. UTP:alpha-D-galactose-1-phosphate uridylyltransferase (rxn00355_c), EC 2.7.7.10
   UTP + D-Galactose 1-phosphate <=> PPi + UDP-galactose  (cytosol)
   Genes: 1590_._348_._peg_._1256 or 1590_._348_._peg_._900

4. D-Galactose 6-phosphate ketol-isomerase (rxn02318_c), EC 5.3.1.26
   6-Phospho-D-galactose <=> D-Tagatose 6-phosphate  (cytosol)
   Genes: 1590_._348_._peg_._1324

5. UTP:D-Tagatose 6-phosphate 1-phosphotransferase (rxn02316_c), EC 2.7.1.11
   UTP + D-Tagatose 6-phosphate <=> UDP + H+ + D-Tagatose 1,6-biphosphate  (cytosol)
   Genes: 1590_._348_._peg_._2901 or 1590_._348_._peg_._347

6. CTP:D-Tagatose 6-phosphate 1-phosphotransferase (rxn02315_c), EC 2.7.1.11
   CTP + D-Tagatose 6-phosphate <=> H+ + CDP + D-Tagatose 1,6-biphosphate  (cytosol)
   Genes: 1590_._348_._peg_._2901 or 1590_._348_._peg_._347

7. ATP:D-tagatose-6-phosphate 1-phosphotransferase (rxn02314_c), EC 2.7.1.11, 2.7.1.144, 2.7.1.56
   ATP + D-Tagatose 6-phosphate <=> ADP + H+ + D-Tagatose 1,6-biphosphate  (cytosol)
   Genes: 1590_._348_._peg_._2644 or 1590_._348_._peg_._1653 or (1590_._348_._peg_._2901 or 1590_._348_._peg_._347) or 1590_._348_._peg_._1258

8. ITP:D-Tagatose 6-phosphate 1-phosphotransferase (rxn02317_c), EC 2.7.1.11
   ITP + D-Tagatose 6-phosphate <=> H+ + IDP + D-Tagatose 1,6-biphosphate  (cytosol)
   Genes: 1590_._348_._peg_._2901 or 1590_._348_._peg_._347

9. Galactitol-1-phosphate:NAD oxidoreductase (rxn03856_c), EC 1.1.1.-, 1.1.1.251
   NAD + Galactitol 1-phosphate <=> NADH + H+ + D-Tagatose 6-phosphate  (cytosol)
   Genes: 1590_._348_._peg_._1316 or 1590_._348_._peg_._1316

10. a-galactosidase (stachyose) (rxn02596_c), EC 3.2.1.22
   H2O + Stachyose => Galactose + Melitose  (cytosol)
   Genes: 1590_._348_._peg_._1261

11. melibiose galactohydrolase (rxn00817_c), EC 3.2.1.22
   H2O + Melibiose <=> D-Glucose + Galactose  (cytosol)
   Genes: 1590_._348_._peg_._1261

12. ATP:D-galactose 1-phosphotransferase (rxn00808_c), EC 2.7.1.6
   ATP + Galactose <=> ADP + H+ + D-Galactose 1-phosphate  (cytosol)
   Genes: 1590_._348_._peg_._1258

13. Raffinose galactohydrolase (rxn00818_c), EC 3.2.1.22
   H2O + Melitose => Sucrose + Galactose  (cytosol)
   Genes: 1590_._348_._peg_._1261

14. sucrose glucohydrolase (rxn00575_c), EC 3.2.1.10, 3.2.1.20, 3.2.1.48
   H2O + Sucrose => D-Glucose + D-Fructose  (cytosol)
   Genes: (1590_._348_._peg_._1132 or 1590_._348_._peg_._1146 or 1590_._348_._peg_._1149) or 1590_._348_._peg_._933

15. 2-dehydro-3-deoxy-D-galactonate-6-phosphate D-glyceraldehyde-3-phosphate-lyase (pyruvate-forming) (rxn00783_c), EC 4.1.2.21, 4.1.2.55
   2-Dehydro-3-deoxy-D-galactonate 6-phosphate <=> Pyruvate + Glyceraldehyde3-phosphate  (cytosol)
   Genes: 1590_._348_._peg_._1592

16. rxn03838 (rxn03838_c), EC 3.2.1.22
   H2O + Manninotriose => Galactose + Melibiose  (cytosol)
   Genes: 1590_._348_._peg_._1261

Genes: 1590_._348_._peg_._2901, 1590_._348_._peg_._347, 1590_._348_._peg_._2644, 1590_._348_._peg_._1653, 1590_._348_._peg_._1258, 1590_._348_._peg_._1257, 1590_._348_._peg_._2653, 1590_._348_._peg_._2837, 1590_._348_._peg_._80, 1590_._348_._peg_._1132, 1590_._348_._peg_._1146, 1590_._348_._peg_._1149, 1590_._348_._peg_._933, 1590_._348_._peg_._2874, 1590_._348_._peg_._3059, 1590_._348_._peg_._1324, 1590_._348_._peg_._1261, 1590_._348_._peg_._1316, 1590_._348_._peg_._1256, 1590_._348_._peg_._900, 1590_._348_._peg_._1592